Tryptophan metabolism in Streptococcus mutans 1SM1
Subsystem of AGORA2 Streptococcus mutans 1SM1, a genome-scale metabolic model of Streptococcus mutans 1SM1, version 2.01. It holds 15 reactions and 15 genes.

reaction | equation | compartment | EC | gene rule | PMID
5HLTDL: 5-Hydroxy-L-Tryptophan Decarboxy-Lyase | 5-hydroxy-L-tryptophan + H+ -> CO2 + Serotonin | cytosol | 4.1.1.28 | SMU21_RS01390 or ppc [WP_002266077.1] | -
5HXKYNDCL: 5-Hydroxykynurenamine Decarboxy-Lyase | 5-hydroxykynurenine + H+ -> 5-Hydroxykynurenamine + CO2 | cytosol | 4.1.1.28 | SMU21_RS01390 or ppc [WP_002266077.1] | -
ACACT1r: Acetyl Coenzyme A C-Acetyltransferase | 2 Acetyl-CoA <-> Acetoacetyl-CoA + CoA | cytosol | 2.3.1.9 | - | -
ANS: anthranilate synthase | chorismate + L-glutamine -> anthranilate + L-glutamate + H+ + Pyruvate | cytosol | 4.1.3.27 | 857151.3.1065_1.peg | -
ANPRT: anthranilate phosphoribosyltransferase | anthranilate + 5-Phospho-alpha-D-ribose 1-diphosphate -> Diphosphate + N-(5-Phospho-D-ribosyl)anthranilate | cytosol | 2.4.2.18 | 857151.3.1067_5.peg | -
PRAI: phosphoribosylanthranilate isomerase | N-(5-Phospho-D-ribosyl)anthranilate <-> 1-(2-Carboxyphenylamino)-1-deoxy-D-ribulose 5-phosphate | cytosol | 5.3.1.24 | 857151.3.1069_6.peg | -
IGPS: indole-3-glycerol-phosphate synthase | 1-(2-Carboxyphenylamino)-1-deoxy-D-ribulose 5-phosphate + H+ -> C-(3-Indolyl)-glycerol 3-phosphate + CO2 + H2O | cytosol | 4.1.1.48 | 857151.3.1068_9.peg | -
TRPS1: tryptophan synthase (indoleglycerol phosphate) | C-(3-Indolyl)-glycerol 3-phosphate + L-serine -> Glyceraldehyde 3-phosphate + H2O + L-tryptophan | cytosol | 4.2.1.20 | 857151.3.1070_11.peg or 857151.3.1071_10.peg | -
TRPS3r: (1S,2R)-1-C-(indol-3-yl)glycerol 3-phosphate | C-(3-Indolyl)-glycerol 3-phosphate <-> Glyceraldehyde 3-phosphate + Indole | cytosol | 4.2.1.20 | SMU21_RS04300 and SMU21_RS04295 | -
TRPS2: tryptophan synthase (indole) | Indole + L-serine -> H2O + L-tryptophan | cytosol | 4.2.1.122, 4.2.1.20 | SMU21_RS04295 and SMU21_RS04300 | -
LTDCL: L-Tryptophan Decarboxy-Lyase | H+ + L-tryptophan -> CO2 + Tryptamine | cytosol | 4.1.1.28 | SMU21_RS01390 or ppc [WP_002266077.1] | -
ANS2: anthranilate synthase 2 | chorismate + Ammonium -> anthranilate + H2O + H+ + Pyruvate | cytosol | 4.1.3.27 | SMU21_RS04320 and SMU21_RS04325 | -
FEDHPNTOR: 5-(2-Formylethyl)-4,6-dihydroxypicolinate: NADP+ Oxidoreductase | 5-(beta-Formylethyl)-4,6-dihydroxypicolinate + H2O + NADP+ <-> 5-(beta-Carboxyethyl)-4,6-dihydroxypicolinate + 2 H+ + NADPH | cytosol | - | SMU21_RS02670 or WP_002272023.1 | -
FEDHPOR: 5-(2-Formylethyl)-4,6-dihydroxypicolinate: NAD+ Oxidoreductase | 5-(beta-Formylethyl)-4,6-dihydroxypicolinate + H2O + NAD+ <-> 5-(beta-Carboxyethyl)-4,6-dihydroxypicolinate + 2 H+ + NADH | cytosol | - | SMU21_RS02670 or WP_002272023.1 | -
HGLUCL: 3-Hydroxy-L-glutamate 1-carboxy-lyase | 3-Hydroxy-L-glutamate + H+ <-> 4-Amino-3-hydroxybutanoate + CO2 | cytosol | - | SMU21_RS01555 | -